A KEGG organism pathway
Organism: Synechococcus sp. LA31 (Prokaryotes > Bacteria > Cyanobacteriota > Synechococcus)
Genes are placed on KEGG's reference pathway by orthology. The organism may not use every step.
Only part of this genome's gene assignments is listed here.

Reactions:
L-Selenocysteine => L-Alanine + Hydrogen selenide. L-Selenocysteine + Reduced acceptor <=> Hydrogen selenide + L-Alanine + Acceptor (R03599, EC 4.4.1.16). Catalysed by cysteine desulfurase / selenocysteine lyase: KJJ24_08665.
Hydrogen selenide => Selenophosphoric acid. ATP + Hydrogen selenide + H2O <=> AMP + Selenophosphoric acid + Orthophosphate (R03595, EC 2.7.9.3). Catalysed by selenide, water dikinase: selD (KJJ24_06000).
Selenate => Adenylyl selenate. ATP + Selenate <=> Diphosphate + Adenylyl selenate (R04929, EC 2.7.7.4). Catalysed by sulfate adenylyltransferase: sat (KJJ24_10115).
Selenohomocysteine => L-Selenomethionine. Selenohomocysteine + 5-Methyltetrahydropteroyltri-L-glutamate <=> L-Selenomethionine + Tetrahydropteroyltri-L-glutamate (R09365, EC 2.1.1.13). Catalysed by 5-methyltetrahydrofolate--homocysteine methyltransferase: metH (KJJ24_04305).
L-Selenomethionine => Selenomethionyl-tRNA(Met). ATP + L-Selenomethionine + tRNA(Met) <=> AMP + Diphosphate + Selenomethionyl-tRNA(Met) (R04773, EC 6.1.1.10). Catalysed by methionyl-tRNA synthetase: metG (KJJ24_04195).
Selenite => Hydrogen selenide. Hydrogen selenide + 3 NADP+ + 3 H2O <=> Selenite + 3 NADPH + 5 H+ (R03596, EC 1.8.1.9). Catalysed by thioredoxin reductase (NADPH): trxB (KJJ24_00435).
Methylselenic acid => Methaneselenol. 2 NADPH + 2 H+ + Methylselenic acid <=> 2 NADP+ + 2 H2O + Methaneselenol (R09372, EC 1.8.1.9). Catalysed by thioredoxin reductase (NADPH): trxB.

Name of this pathway: Selenocompound metabolism - Synechococcus sp. LA31
KEGG pathway synl00450
Class: Metabolism > Metabolism of other amino acids
